Biosynthesis of secondary metabolites - Streptococcus merionis
KEGG pathway smen01110
Organism: Streptococcus merionis (Prokaryotes > Bacteria > Bacilli > Streptococcus)
The steps and any description are KEGG's general ones. This genome's genes are matched to them by orthology.
Class: Pathway map

Threonine biosynthesis, aspartate => homoserine => threonine (module M00018, complete in this genome)
1) L-Aspartate <=> 4-Phospho-L-aspartate. ATP + L-Aspartate <=> ADP + 4-Phospho-L-aspartate (R00480, EC 2.7.2.4). Catalysed by aspartate kinase: thrA_2 (SAMEA4412692_2004).
2) 4-Phospho-L-aspartate <=> L-Aspartate 4-semialdehyde. L-Aspartate 4-semialdehyde + Orthophosphate + NADP+ <=> 4-Phospho-L-aspartate + NADPH + H+ (R02291, EC 1.2.1.11). Catalysed by aspartate-semialdehyde dehydrogenase: asd (SAMEA4412692_0991).
3) L-Aspartate 4-semialdehyde <=> L-Homoserine. L-Homoserine + NAD+ <=> L-Aspartate 4-semialdehyde + NADH + H+ (R01773, EC 1.1.1.3). Catalysed by homoserine dehydrogenase: thrA_1 (SAMEA4412692_0757). Alternatively: L-Homoserine + NADP+ <=> L-Aspartate 4-semialdehyde + NADPH + H+ (R01775, EC 1.1.1.3). Catalysed by homoserine dehydrogenase: thrA_1.
4) L-Homoserine <=> O-Phospho-L-homoserine. ATP + L-Homoserine <=> ADP + O-Phospho-L-homoserine (R01771, EC 2.7.1.39). Catalysed by homoserine kinase: thrB (SAMEA4412692_0756).
5) O-Phospho-L-homoserine <=> L-Threonine. O-Phospho-L-homoserine + H2O <=> L-Threonine + Orthophosphate (R01466, EC 4.2.3.1). Catalysed by threonine synthase: thrC (SAMEA4412692_1748).

dTDP-L-Rha biosynthesis, Glc-1P => dTDP-L-Rha (module M00793, complete in this genome)
1) D-Glucose 1-phosphate <=> dTDP-glucose. dTTP + D-Glucose 1-phosphate <=> Diphosphate + dTDP-glucose (R02328, EC 2.7.7.24). Catalysed by glucose-1-phosphate thymidylyltransferase: rmlA (SAMEA4412692_0864).
2) dTDP-glucose <=> dTDP-4-oxo-6-deoxy-D-glucose. dTDP-glucose <=> dTDP-4-oxo-6-deoxy-D-glucose + H2O (R06513, EC 4.2.1.46). Catalysed by dTDP-glucose 4,6-dehydratase: rmlB (SAMEA4412692_0861).
3) dTDP-4-oxo-6-deoxy-D-glucose <=> dTDP-4-dehydro-beta-L-rhamnose (R06514, EC 5.1.3.13). Catalysed by dTDP-4-dehydrorhamnose 3,5-epimerase: cps19fO (SAMEA4412692_0863).
4) dTDP-4-dehydro-beta-L-rhamnose <=> dTDP-L-rhamnose. dTDP-L-rhamnose + NADP+ <=> dTDP-4-dehydro-beta-L-rhamnose + NADPH + H+ (R02777, EC 1.1.1.133). Catalysed by dTDP-4-dehydrorhamnose reductase: strL (SAMEA4412692_0858).

C10-C20 isoprenoid biosynthesis, bacteria (module M00364, complete in this genome)
1) Dimethylallyl diphosphate + Isopentenyl diphosphate <=> Geranyl diphosphate. Dimethylallyl diphosphate + Isopentenyl diphosphate <=> Diphosphate + Geranyl diphosphate (R01658, EC 2.5.1.1). Catalysed by geranylgeranyl diphosphate synthase, type II: SAMEA4412692_0068.
2) Geranyl diphosphate + Isopentenyl diphosphate <=> trans,trans-Farnesyl diphosphate. Geranyl diphosphate + Isopentenyl diphosphate <=> Diphosphate + trans,trans-Farnesyl diphosphate (R02003, EC 2.5.1.10). Catalysed by geranylgeranyl diphosphate synthase, type II: SAMEA4412692_0068.
3) trans,trans-Farnesyl diphosphate + Isopentenyl diphosphate <=> Geranylgeranyl diphosphate. trans,trans-Farnesyl diphosphate + Isopentenyl diphosphate <=> Diphosphate + Geranylgeranyl diphosphate (R02061, EC 2.5.1.29). Catalysed by geranylgeranyl diphosphate synthase, type II: SAMEA4412692_0068.

Cysteine biosynthesis, serine => cysteine (module M00021, complete in this genome)
1) L-Serine <=> O-Acetyl-L-serine. L-Serine + Acetyl-CoA <=> O-Acetyl-L-serine + CoA (R00586, EC 2.3.1.30). Catalysed by serine O-acetyltransferase: cysE (SAMEA4412692_1730).
2) O-Acetyl-L-serine + Hydrogen sulfide <=> L-Cysteine. O-Acetyl-L-serine + Hydrogen sulfide <=> L-Cysteine + Acetate (R00897, EC 2.5.1.47). Catalysed by cysteine synthase: cysK (SAMEA4412692_0216).

Siroheme biosynthesis, glutamyl-tRNA => siroheme (module M00846, partly present)
1) L-Glutamyl-tRNA(Glu) <=> (S)-4-Amino-5-oxopentanoate. L-Glutamyl-tRNA(Glu) + NADPH + H+ <=> (S)-4-Amino-5-oxopentanoate + tRNA(Glu) + NADP+ (R04109, EC 1.2.1.70). Catalysed by glutamyl-tRNA reductase: hemA (SAMEA4412692_0373).
2) (S)-4-Amino-5-oxopentanoate <=> 5-Aminolevulinate. 5-Aminolevulinate <=> (S)-4-Amino-5-oxopentanoate (R02272, EC 5.4.3.8). Catalysed by glutamate-1-semialdehyde 2,1-aminomutase: hemL1 (SAMEA4412692_0377).
3) 5-Aminolevulinate <=> Porphobilinogen. 2 5-Aminolevulinate <=> Porphobilinogen + 2 H2O (R00036, EC 4.2.1.24). Catalysed by porphobilinogen synthase: hemB (SAMEA4412692_0376).
4) Porphobilinogen <=> Hydroxymethylbilane. 4 Porphobilinogen + H2O <=> Hydroxymethylbilane + 4 Ammonia (R00084, EC 2.5.1.61). Catalysed by hydroxymethylbilane synthase: hemC (SAMEA4412692_0374).
5) Hydroxymethylbilane <=> Uroporphyrinogen III. Hydroxymethylbilane <=> Uroporphyrinogen III + H2O (R03165, EC 4.2.1.75). Catalysed by uroporphyrinogen-III synthase: hemD (SAMEA4412692_0375); uroporphyrinogen III methyltransferase / synthase: cysG (SAMEA4412692_0363).
6) Uroporphyrinogen III <=> Precorrin 2. 2 S-Adenosyl-L-methionine + Uroporphyrinogen III <=> 2 S-Adenosyl-L-homocysteine + Precorrin 2 (R03194, EC 2.1.1.107). Catalysed by uroporphyrinogen III methyltransferase / synthase: cysG.
7) Precorrin 2 <=> Sirohydrochlorin. Precorrin 2 + NAD+ <=> Sirohydrochlorin + NADH + H+ (R03947, EC 1.3.1.76). Catalysed by precorrin-2 dehydrogenase: sirC (SAMEA4412692_0372).
8) Sirohydrochlorin <=> Siroheme. Reaction R02864. No gene is listed for this step.

Shikimate pathway, phosphoenolpyruvate + erythrose-4P => chorismate (module M00022, partly present)
1) Phosphoenolpyruvate + D-Erythrose 4-phosphate <=> 2-Dehydro-3-deoxy-D-arabino-heptonate 7-phosphate. Phosphoenolpyruvate + D-Erythrose 4-phosphate + H2O <=> 2-Dehydro-3-deoxy-D-arabino-heptonate 7-phosphate + Orthophosphate (R01826, EC 2.5.1.54). Catalysed by 3-deoxy-7-phosphoheptulonate synthase: aroG (SAMEA4412692_0249), aroF (SAMEA4412692_0250).
2) 2-Dehydro-3-deoxy-D-arabino-heptonate 7-phosphate <=> 3-Dehydroquinate. 2-Dehydro-3-deoxy-D-arabino-heptonate 7-phosphate <=> 3-Dehydroquinate + Orthophosphate (R03083, EC 4.2.3.4). Catalysed by 3-dehydroquinate synthase: aroB (SAMEA4412692_0997).
3) 3-Dehydroquinate <=> 3-Dehydroshikimate. 3-Dehydroquinate <=> 3-Dehydroshikimate + H2O (R03084, EC 4.2.1.10). Catalysed by 3-dehydroquinate dehydratase I: aroD (SAMEA4412692_0999).
4) 3-Dehydroshikimate <=> Shikimate. Reaction R02413. No gene is listed for this step.
5) Shikimate <=> Shikimate 3-phosphate. ATP + Shikimate <=> ADP + Shikimate 3-phosphate (R02412, EC 2.7.1.71). Catalysed by shikimate kinase: aroK (SAMEA4412692_1095).
6) Shikimate 3-phosphate <=> 5-O-(1-Carboxyvinyl)-3-phosphoshikimate. Phosphoenolpyruvate + Shikimate 3-phosphate <=> Orthophosphate + 5-O-(1-Carboxyvinyl)-3-phosphoshikimate (R03460, EC 2.5.1.19). Catalysed by 3-phosphoshikimate 1-carboxyvinyltransferase: aroA (SAMEA4412692_1096).
7) 5-O-(1-Carboxyvinyl)-3-phosphoshikimate <=> Chorismate. 5-O-(1-Carboxyvinyl)-3-phosphoshikimate <=> Chorismate + Orthophosphate (R01714, EC 4.2.3.5). Catalysed by chorismate synthase: aroC (SAMEA4412692_0996).

C5 isoprenoid biosynthesis, mevalonate pathway (module M00095, partly present)
1) Acetyl-CoA <=> Acetoacetyl-CoA. 2 Acetyl-CoA <=> CoA + Acetoacetyl-CoA (R00238, EC 2.3.1.9). Catalysed by acetyl-CoA C-acetyltransferase: thlA (SAMEA4412692_0739), SAMEA4412692_0893.
2) Acetoacetyl-CoA + Acetyl-CoA <=> (S)-3-Hydroxy-3-methylglutaryl-CoA. (S)-3-Hydroxy-3-methylglutaryl-CoA + CoA <=> Acetyl-CoA + H2O + Acetoacetyl-CoA (R01978, EC 2.3.3.10). Catalysed by hydroxymethylglutaryl-CoA synthase: pksG (SAMEA4412692_0894).
3) (S)-3-Hydroxy-3-methylglutaryl-CoA <=> (R)-Mevalonate. Reaction R02082. No gene is listed for this step.
4) (R)-Mevalonate <=> (R)-5-Phosphomevalonate. ATP + (R)-Mevalonate <=> ADP + (R)-5-Phosphomevalonate (R02245, EC 2.7.1.36). Catalysed by mevalonate kinase: mvaK1 (SAMEA4412692_2090).
5) (R)-5-Phosphomevalonate <=> (R)-5-Diphosphomevalonate. ATP + (R)-5-Phosphomevalonate <=> ADP + (R)-5-Diphosphomevalonate (R03245, EC 2.7.4.2). Catalysed by phosphomevalonate kinase: SAMEA4412692_2092.
6) (R)-5-Diphosphomevalonate <=> Isopentenyl diphosphate. ATP + (R)-5-Diphosphomevalonate <=> ADP + Orthophosphate + Isopentenyl diphosphate + CO2 (R01121, EC 4.1.1.33). Catalysed by diphosphomevalonate decarboxylase: SAMEA4412692_2091.
7) Isopentenyl diphosphate <=> Dimethylallyl diphosphate (R01123, EC 5.3.3.2). Catalysed by isopentenyl-diphosphate Delta-isomerase: fni (SAMEA4412692_2093).

Trehalose biosynthesis, D-glucose-1P => trehalose (module M00565, partly present)
1) D-Glucose 1-phosphate <=> ADP-glucose. ATP + D-Glucose 1-phosphate <=> Diphosphate + ADP-glucose (R00948, EC 2.7.7.27). Catalysed by glucose-1-phosphate adenylyltransferase: glgC_1 (SAMEA4412692_0695), glgC_2 (SAMEA4412692_0696).
2) ADP-glucose <=> Amylose. ADP-glucose + Amylose <=> ADP + Amylose (R02421, EC 2.4.1.21). Catalysed by starch synthase: glgA (SAMEA4412692_0697).
3) Amylose <=> Starch (R02110, EC 2.4.1.18). Catalysed by 1,4-alpha-glucan branching enzyme: glgB (SAMEA4412692_0698).
4) Starch <=> Maltodextrin. Reaction R11261. No gene is listed for this step.
5) Maltodextrin <=> 1-alpha-D-[(1->4)-alpha-D-Glucosyl](n-1)-alpha-D-glucopyranoside. Reaction R01824. No gene is listed for this step.
6) 1-alpha-D-[(1->4)-alpha-D-Glucosyl](n-1)-alpha-D-glucopyranoside <=> alpha,alpha-Trehalose. Reaction R11256. No gene is listed for this step.

Ornithine-ammonia cycle (module M00978, partly present)
1) Ammonia <=> L-Glutamine. ATP + L-Glutamate + Ammonia <=> ADP + Orthophosphate + L-Glutamine (R00253, EC 6.3.1.2). Catalysed by glutamine synthetase: glnA (SAMEA4412692_1884).
2) L-Glutamine <=> Carbamoyl phosphate. 2 ATP + L-Glutamine + HCO3- + H2O <=> 2 ADP + Orthophosphate + L-Glutamate + Carbamoyl phosphate (R00575, EC 6.3.5.5). Catalysed by carbamoyl-phosphate synthase large subunit: carB (SAMEA4412692_0922); carbamoyl-phosphate synthase small subunit: carA (SAMEA4412692_0923).
3) Carbamoyl phosphate <=> L-Citrulline. Carbamoyl phosphate + L-Ornithine <=> Orthophosphate + L-Citrulline (R01398, EC 2.1.3.3). Catalysed by ornithine carbamoyltransferase: argF (SAMEA4412692_1217).
4) L-Citrulline <=> N-(L-Arginino)succinate. Reaction R01954. No gene is listed for this step.
5) N-(L-Arginino)succinate <=> L-Arginine. Reaction R01086. No gene is listed for this step.
6) L-Arginine <=> CO2 + Ammonia. Reaction R13308. No gene is listed for this step.

Phenylalanine biosynthesis, chorismate => phenylpyruvate => phenylalanine (module M00024, partly present)
1) Chorismate <=> Prephenate (R01715, EC 5.4.99.5). Catalysed by chorismate mutase: aroH (SAMEA4412692_0723).
2) Prephenate <=> Phenylpyruvate. Prephenate <=> Phenylpyruvate + H2O + CO2 (R01373, EC 4.2.1.51). Catalysed by prephenate dehydratase: pheA (SAMEA4412692_1094).
3) Phenylpyruvate <=> L-Phenylalanine. Reaction R00694. No gene is listed for this step.

Further reactions
- (S)-3-Hydroxy-3-methylglutaryl-CoA <=> (R)-Mevalonate. (R)-Mevalonate + CoA + 2 NAD+ <=> (S)-3-Hydroxy-3-methylglutaryl-CoA + 2 NADH + 2 H+ (R02081, EC 1.1.1.88). Catalysed by hydroxymethylglutaryl-CoA reductase: mvaA (SAMEA4412692_1229).
- 3-Methyl-2-oxobutanoic acid <=> L-Valine. L-Valine + 2-Oxoglutarate <=> 3-Methyl-2-oxobutanoic acid + L-Glutamate (R01214, EC 2.6.1.42). Catalysed by branched-chain amino acid aminotransferase: ilvE (SAMEA4412692_0627).
- (S)-3-Methyl-2-oxopentanoic acid <=> L-Isoleucine. L-Isoleucine + 2-Oxoglutarate <=> (S)-3-Methyl-2-oxopentanoic acid + L-Glutamate (R02199, EC 2.6.1.42). Catalysed by branched-chain amino acid aminotransferase: ilvE.
- L-Histidinol phosphate <=> L-Histidinol. L-Histidinol phosphate + H2O <=> L-Histidinol + Orthophosphate (R03013, EC 3.1.3.15). Catalysed by histidinol-phosphatase (PHP family): SAMEA4412692_1044.
- 2-Phosphoglycolate <=> Glycolate. 2-Phosphoglycolate + H2O <=> Glycolate + Orthophosphate (R01334, EC 3.1.3.18). Catalysed by phosphoglycolate phosphatase: gph_2 (SAMEA4412692_0417), SAMEA4412692_1817.
- Glycine <=> L-Serine. 5,10-Methylenetetrahydrofolate + Glycine + H2O <=> Tetrahydrofolate + L-Serine (R00945, EC 2.1.2.1). Catalysed by glycine hydroxymethyltransferase: glyA (SAMEA4412692_0636).
- Glycine <=> Ammonia. Glycine + Tetrahydrofolate + NAD+ <=> 5,10-Methylenetetrahydrofolate + Ammonia + CO2 + NADH + H+ (R01221, EC 1.4.1.27). Catalysed by dihydrolipoyl dehydrogenase: SAMEA4412692_1387.
- 5-Amino-6-(5'-phospho-D-ribitylamino)uracil <=> 5-Amino-6-(1-D-ribitylamino)uracil. 5-Amino-6-(5'-phospho-D-ribitylamino)uracil + H2O <=> 5-Amino-6-(1-D-ribitylamino)uracil + Orthophosphate (R07280, EC 3.1.3.104). Catalysed by 5-amino-6-(5-phospho-D-ribitylamino)uracil phosphatase: ywpJ (SAMEA4412692_2123).
- Riboflavin <=> FMN. ATP + Riboflavin <=> ADP + FMN (R00549, EC 2.7.1.26). Catalysed by riboflavin kinase / FMN adenylyltransferase: ribF (SAMEA4412692_0554).
- FMN <=> FAD. ATP + FMN <=> Diphosphate + FAD (R00161, EC 2.7.7.2). Catalysed by riboflavin kinase / FMN adenylyltransferase: ribF.
- D-Fructose 6-phosphate <=> D-Mannose 6-phosphate. D-Mannose 6-phosphate <=> D-Fructose 6-phosphate (R00772, EC 5.3.1.8). Catalysed by mannose-6-phosphate isomerase: yvyI (SAMEA4412692_0565).
- Anthraniloyl-CoA <=> 2-Methylquinolin-4-ol. Anthraniloyl-CoA + 2 Malonyl-CoA <=> 2-Methylquinolin-4-ol + 3 CO2 + 3 CoA (R12049, EC 2.3.1.-). Catalysed by acyl carrier protein: acpB (SAMEA4412692_1678), acpP (SAMEA4412692_2008).
- L-Methionine <=> S-Adenosyl-L-methionine. Orthophosphate + Diphosphate + S-Adenosyl-L-methionine <=> ATP + L-Methionine + H2O (R00177, EC 2.5.1.6). Catalysed by S-adenosylmethionine synthetase: metK_1 (SAMEA4412692_0394), metK_2 (SAMEA4412692_1083).
- L-Aspartate 4-semialdehyde <=> (2S,4S)-4-Hydroxy-2,3,4,5-tetrahydrodipicolinate. L-Aspartate 4-semialdehyde + Pyruvate <=> (2S,4S)-4-Hydroxy-2,3,4,5-tetrahydrodipicolinate + H2O (R10147, EC 4.3.3.7). Catalysed by 4-hydroxy-tetrahydrodipicolinate synthase: dapA (SAMEA4412692_0920).
- 2-Dehydropantoate <=> (R)-Pantoate. (R)-Pantoate + NADP+ <=> 2-Dehydropantoate + NADPH + H+ (R02472, EC 1.1.1.169). Catalysed by 2-dehydropantoate 2-reductase: apbA (SAMEA4412692_0859).
- L-Arogenate <=> L-Phenylalanine. L-Arogenate <=> L-Phenylalanine + H2O + CO2 (R00691, EC 4.2.1.51). Catalysed by prephenate dehydratase: pheA.
- trans,trans-Farnesyl diphosphate <=> di-trans,poly-cis-Undecaprenyl diphosphate. trans,trans-Farnesyl diphosphate + 8 Isopentenyl diphosphate <=> di-trans,poly-cis-Undecaprenyl diphosphate + 8 Diphosphate (R06447, EC 2.5.1.31). Catalysed by undecaprenyl diphosphate synthase: uppS (SAMEA4412692_1557).
- Acyl-carrier protein + Malonyl-CoA <=> Malonyl-[acyl-carrier protein]. Malonyl-CoA + Acyl-carrier protein <=> CoA + Malonyl-[acyl-carrier protein] (R01626, EC 2.3.1.39). Catalysed by [acyl-carrier-protein] S-malonyltransferase: fabD (SAMEA4412692_1676).
- Acetyl-CoA <=> Malonyl-CoA. ATP + Acetyl-CoA + HCO3- <=> ADP + Orthophosphate + Malonyl-CoA (R00742, EC 6.4.1.2). Catalysed by acetyl-CoA carboxylase, biotin carboxylase subunit: accC (SAMEA4412692_1671); acetyl-CoA carboxylase carboxyl transferase subunit alpha: accA (SAMEA4412692_1669); acetyl-CoA carboxylase carboxyl transferase subunit beta: accD (SAMEA4412692_1670); acetyl-CoA carboxylase biotin carboxyl carrier protein: accB (SAMEA4412692_1673).
- Malonyl-CoA <=> Dodecanoyl-[acyl-carrier protein]. Malonyl-CoA + Acetyl-CoA <=> Dodecanoyl-[acyl-carrier protein] (R11671). Catalysed by 3-oxoacyl-[acyl-carrier protein] reductase: fabG_1 (SAMEA4412692_0280), ucpA (SAMEA4412692_0620), fabG_2 (SAMEA4412692_1675); [acyl-carrier-protein] S-malonyltransferase: fabD.
- Oxaloacetate <=> Phosphoenolpyruvate. ATP + Oxaloacetate <=> ADP + Phosphoenolpyruvate + CO2 (R00341, EC 4.1.1.49). Catalysed by phosphoenolpyruvate carboxykinase (ATP): pckA (SAMEA4412692_0176).
- Pyruvate <=> Phosphoenolpyruvate. ATP + Pyruvate <=> ADP + Phosphoenolpyruvate (R00200, EC 2.7.1.40). Catalysed by pyruvate kinase: pyk (SAMEA4412692_0641).
- Pyruvate <=> Acetyl-CoA. Pyruvate + CoA + NAD+ <=> Acetyl-CoA + CO2 + NADH + H+ (R00209, EC 1.2.1.104). Catalysed by pyruvate dehydrogenase E1 component subunit alpha: acoA (SAMEA4412692_1390); pyruvate dehydrogenase E1 component subunit beta: bfmBAB (SAMEA4412692_1389); dihydrolipoyl dehydrogenase: SAMEA4412692_1387; pyruvate dehydrogenase E2 component (dihydrolipoyllysine-residue acetyltransferase): pdhC (SAMEA4412692_1388).
- Pyruvate <=> Acetyl-CoA. 2 Reduced ferredoxin + Acetyl-CoA + CO2 + 2 H+ <=> 2 Oxidized ferredoxin + Pyruvate + CoA (R01196, EC 1.2.7.1). Catalysed by pyruvate-ferredoxin/flavodoxin oxidoreductase: porA (SAMEA4412692_2084).
- Dimethylallyl diphosphate <=> tRNA containing 6-isopentenyladenosine. Dimethylallyl diphosphate + tRNA adenine <=> Diphosphate + tRNA containing 6-isopentenyladenosine (R01122, EC 2.5.1.75). Catalysed by tRNA dimethylallyltransferase: miaA (SAMEA4412692_0405).
- L-Valine <=> 3-Methyl-2-oxobutanoic acid. L-Valine + Pyruvate <=> 3-Methyl-2-oxobutanoic acid + L-Alanine (R01215, EC 2.6.1.66). Catalysed by alanine-synthesizing transaminase: SAMEA4412692_0187.
- 2-Oxoglutarate <=> Succinyl-CoA. 2-Oxoglutarate + CoA + NAD+ <=> Succinyl-CoA + CO2 + NADH + H+ (R08549, EC 1.2.1.105). Catalysed by dihydrolipoyl dehydrogenase: SAMEA4412692_1387.
- 3-Phospho-D-glycerate <=> 3-Phospho-D-glyceroyl phosphate. ATP + 3-Phospho-D-glycerate <=> ADP + 3-Phospho-D-glyceroyl phosphate (R01512, EC 2.7.2.3). Catalysed by phosphoglycerate kinase: pgk (SAMEA4412692_1892).
- L-Serine <=> Pyruvate. L-Serine <=> Pyruvate + Ammonia (R00220, EC 4.3.1.17). Catalysed by L-serine dehydratase: sdhB (SAMEA4412692_1814), sdhA (SAMEA4412692_1815).
- L-Cystathionine <=> L-Homocysteine. L-Cystathionine + H2O <=> L-Homocysteine + Ammonia + Pyruvate (R01286, EC 4.4.1.13). Catalysed by cysteine-S-conjugate beta-lyase: metC (SAMEA4412692_1281); cysteine-S-conjugate beta-lyase: malY (SAMEA4412692_1070).
- 2-Oxo-5-methylthiopentanoic acid <=> Homomethionine. 2-Oxo-5-methylthiopentanoic acid + L-Amino acid <=> Homomethionine + 2-Oxo acid (R08622, EC 2.6.1.-). Catalysed by branched-chain amino acid aminotransferase: ilvE.
- 2-Phospho-D-glycerate <=> Phosphoenolpyruvate. 2-Phospho-D-glycerate <=> Phosphoenolpyruvate + H2O (R00658, EC 4.2.1.11). Catalysed by enolase 1/2/3: eno (SAMEA4412692_0912).
- 2-Phospho-D-glycerate <=> 3-Phospho-D-glycerate (R01518, EC 5.4.2.11). Catalysed by 2,3-bisphosphoglycerate-dependent phosphoglycerate mutase: gpmA_1 (SAMEA4412692_0892), SAMEA4412692_1816.
- Ammonia <=> Carbamoyl phosphate. ATP + Ammonia + HCO3- <=> ADP + Carbamoyl phosphate + H2O (R00150, EC 2.7.2.2). Catalysed by carbamate kinase: arcC1 (SAMEA4412692_1216).
- Ammonia <=> L-Glutamine. L-Glutamine + H2O <=> L-Glutamate + Ammonia (R00256, EC 6.3.5.5). Catalysed by carbamoyl-phosphate synthase large subunit: carB; carbamoyl-phosphate synthase small subunit: carA.
- ATP + Glycerol <=> ADP + sn-Glycerol 3-phosphate (R00847, EC 2.7.1.30). Catalysed by glycerol kinase: glpK (SAMEA4412692_0116).
- Links Glycerol and Glycerone. Glycerol + NAD+ <=> Glycerone + NADH + H+ (R01034, EC 1.1.1.6). Catalysed by glycerol dehydrogenase: gldA (SAMEA4412692_0213).
- Phosphatidate <=> CDP-diacylglycerol. CTP + Phosphatidate <=> Diphosphate + CDP-diacylglycerol (R01799, EC 2.7.7.41). Catalysed by phosphatidate cytidylyltransferase: cdsA (SAMEA4412692_1556).
- Phosphatidate <=> 1-Acyl-sn-glycerol 3-phosphate. Phosphatidate + CoA <=> 1-Acyl-sn-glycerol 3-phosphate + Acyl-CoA (R02241, EC 2.3.1.51). Catalysed by 1-acyl-sn-glycerol-3-phosphate acyltransferase: plsC (SAMEA4412692_0491).
- 1,2-Diacyl-sn-glycerol <=> Phosphatidate. ATP + 1,2-Diacyl-sn-glycerol <=> ADP + Phosphatidate (R02240, EC 2.7.1.107). Catalysed by diacylglycerol kinase (ATP): dagK_1 (SAMEA4412692_0403).
- sn-Glycerol 3-phosphate <=> Glycerone phosphate. sn-Glycerol 3-phosphate + NAD+ <=> Glycerone phosphate + NADH + H+ (R00842, EC 1.1.1.94). Catalysed by glycerol-3-phosphate dehydrogenase (NAD(P)+): gpsA (SAMEA4412692_2154).
- sn-Glycerol 3-phosphate <=> Glycerone phosphate. sn-Glycerol 3-phosphate + NADP+ <=> Glycerone phosphate + NADPH + H+ (R00844, EC 1.1.1.94). Catalysed by glycerol-3-phosphate dehydrogenase (NAD(P)+): gpsA.
- sn-Glycerol 3-phosphate <=> 1-Acyl-sn-glycerol 3-phosphate. Acyl phosphate + sn-Glycerol 3-phosphate <=> 1-Acyl-sn-glycerol 3-phosphate + Orthophosphate (R12241, EC 2.3.1.275). Catalysed by acyl phosphate:glycerol-3-phosphate acyltransferase: plsY (SAMEA4412692_0623).
- D-Ribulose 5-phosphate <=> D-Xylulose 5-phosphate (R01529, EC 5.1.3.1). Catalysed by ribulose-phosphate 3-epimerase: rpe_1 (SAMEA4412692_0005), rpe_2 (SAMEA4412692_1321), rpe_3 (SAMEA4412692_2032).
- D-Fructose 6-phosphate <=> D-Fructose 1,6-bisphosphate. ATP + D-Fructose 6-phosphate <=> ADP + D-Fructose 1,6-bisphosphate (R00756, EC 2.7.1.11). Catalysed by 6-phosphofructokinase 1: pfkA (SAMEA4412692_0640).
- D-Fructose 1,6-bisphosphate <=> Glycerone phosphate + D-Glyceraldehyde 3-phosphate (R01068, EC 4.1.2.13). Catalysed by fructose-bisphosphate aldolase, class II: fba_1 (SAMEA4412692_1324), fba_2 (SAMEA4412692_1434).
- D-Glyceraldehyde 3-phosphate <=> Glycerone phosphate (R01015, EC 5.3.1.1). Catalysed by triosephosphate isomerase (TIM): tpiA (SAMEA4412692_0945).
- D-Glyceraldehyde 3-phosphate <=> 3-Phospho-D-glyceroyl phosphate. D-Glyceraldehyde 3-phosphate + Orthophosphate + NAD+ <=> 3-Phospho-D-glyceroyl phosphate + NADH + H+ (R01061, EC 1.2.1.12). Catalysed by glyceraldehyde 3-phosphate dehydrogenase (phosphorylating): gap (SAMEA4412692_2042).
- D-Glyceraldehyde 3-phosphate + D-Fructose 6-phosphate <=> D-Erythrose 4-phosphate + D-Xylulose 5-phosphate. D-Fructose 6-phosphate + D-Glyceraldehyde 3-phosphate <=> D-Erythrose 4-phosphate + D-Xylulose 5-phosphate (R01067, EC 2.2.1.1). Catalysed by transketolase: tkt2 (SAMEA4412692_1435), tktA1 (SAMEA4412692_2236).
- D-Glyceraldehyde 3-phosphate + Sedoheptulose 7-phosphate <=> D-Xylulose 5-phosphate + D-Ribose 5-phosphate. Sedoheptulose 7-phosphate + D-Glyceraldehyde 3-phosphate <=> D-Ribose 5-phosphate + D-Xylulose 5-phosphate (R01641, EC 2.2.1.1). Catalysed by transketolase: tkt2, tktA1.
- D-Ribose 5-phosphate <=> 5-Phospho-alpha-D-ribose 1-diphosphate. ATP + D-Ribose 5-phosphate <=> AMP + 5-Phospho-alpha-D-ribose 1-diphosphate (R01049, EC 2.7.6.1). Catalysed by ribose-phosphate pyrophosphokinase: prs2 (SAMEA4412692_0811), prsA_2 (SAMEA4412692_1682).
- D-Ribose 5-phosphate <=> D-Ribulose 5-phosphate (R01056, EC 5.3.1.6). Catalysed by ribose 5-phosphate isomerase A: rpiA (SAMEA4412692_0781); ribose 5-phosphate isomerase B: lacB_1 (SAMEA4412692_0006), lacB_3 (SAMEA4412692_1320).
- 2-Oxoadipate <=> Glutaryl-CoA. 2-Oxoadipate + CoA + NAD+ <=> Glutaryl-CoA + CO2 + NADH + H+ (R01933, EC 1.2.1.-). Catalysed by dihydrolipoyl dehydrogenase: SAMEA4412692_1387.
- Deacetylcephalosporin C <=> Cephalosporin C. Cephalosporin C + H2O <=> Deacetylcephalosporin C + Acetate (R03062, EC 3.1.1.41). Catalysed by cephalosporin-C deacetylase: cah (SAMEA4412692_1533), axe1 (SAMEA4412692_1989).
- L-Arginine <=> L-Citrulline. L-Arginine + H2O <=> L-Citrulline + Ammonia (R00552, EC 3.5.3.6). Catalysed by arginine deiminase: arcA (SAMEA4412692_1219).
- Prephenate <=> 3-(4-Hydroxyphenyl)pyruvate. Prephenate + NAD+ <=> 3-(4-Hydroxyphenyl)pyruvate + CO2 + NADH + H+ (R01728, EC 1.3.1.12). Catalysed by prephenate dehydrogenase: tyrC (SAMEA4412692_0995).
- D-Glucose 1-phosphate <=> alpha-D-Glucose 6-phosphate (R00959, EC 5.4.2.2). Catalysed by phosphoglucomutase: manB (SAMEA4412692_0694).
- alpha-D-Glucose 6-phosphate <=> beta-D-Glucose 6-phosphate (R02739, EC 5.3.1.9). Catalysed by glucose-6-phosphate isomerase: gpi (SAMEA4412692_0289).
- beta-D-Glucose 6-phosphate <=> D-Glucono-1,5-lactone 6-phosphate. beta-D-Glucose 6-phosphate + NADP+ <=> D-Glucono-1,5-lactone 6-phosphate + NADPH + H+ (R02736, EC 1.1.1.363, 1.1.1.49). Catalysed by glucose-6-phosphate 1-dehydrogenase: zwf (SAMEA4412692_0869).
- D-Glucono-1,5-lactone 6-phosphate <=> 6-Phospho-D-gluconate. D-Glucono-1,5-lactone 6-phosphate + H2O <=> 6-Phospho-D-gluconate (R02035, EC 3.1.1.31). Catalysed by 6-phosphogluconolactonase: SAMEA4412692_0908.
- 6-Phospho-D-gluconate <=> D-Ribulose 5-phosphate. 6-Phospho-D-gluconate + NADP+ <=> D-Ribulose 5-phosphate + CO2 + NADPH + H+ (R01528, EC 1.1.1.44). Catalysed by 6-phosphogluconate dehydrogenase: cbpJ (SAMEA4412692_0461).
- 6-Phospho-D-gluconate <=> D-Ribulose 5-phosphate. 6-Phospho-D-gluconate + NAD+ <=> D-Ribulose 5-phosphate + CO2 + NADH + H+ (R10221, EC 1.1.1.343). Catalysed by 6-phosphogluconate dehydrogenase: cbpJ.
- beta-D-Glucose 6-phosphate <=> D-Glucono-1,5-lactone 6-phosphate. beta-D-Glucose 6-phosphate + NAD+ <=> D-Glucono-1,5-lactone 6-phosphate + NADH + H+ (R10907, EC 1.1.1.363). Catalysed by glucose-6-phosphate 1-dehydrogenase: zwf.
- alpha-D-Glucose 6-phosphate <=> beta-D-Fructose 6-phosphate (R02740, EC 5.3.1.9). Catalysed by glucose-6-phosphate isomerase: gpi.
- alpha-D-Glucose 6-phosphate <=> D-Fructose 6-phosphate (R13199, EC 5.3.1.9). Catalysed by glucose-6-phosphate isomerase: gpi.
- D-Glucose 1-phosphate <=> D-Glucose 6-phosphate (R08639, EC 5.4.2.2). Catalysed by phosphoglucomutase: manB.
- D-Glucose 6-phosphate <=> D-Glucose. ATP + D-Glucose <=> ADP + D-Glucose 6-phosphate (R00299, EC 2.7.1.2). Catalysed by glucokinase: glcK (SAMEA4412692_0847).
- D-Glucose 6-phosphate <=> D-Fructose 6-phosphate (R00771, EC 5.3.1.9). Catalysed by glucose-6-phosphate isomerase: gpi.
- 1D-myo-Inositol 3-phosphate <=> myo-Inositol. 1D-myo-Inositol 3-phosphate + H2O <=> myo-Inositol + Orthophosphate (R01187, EC 3.1.3.25). Catalysed by myo-inositol-1(or 4)-monophosphatase: suhB (SAMEA4412692_0557).
- Starch <=> D-Glucose 1-phosphate. Starch + Orthophosphate <=> Amylose + D-Glucose 1-phosphate (R02111, EC 2.4.1.1). Catalysed by glycogen phosphorylase: malP_1 (SAMEA4412692_0699); 4-alpha-glucanotransferase: malQ (SAMEA4412692_0700), malM (SAMEA4412692_1398); pullulanase: amyX (SAMEA4412692_0701).
- Starch <=> Maltose + Dextrin. Starch <=> Dextrin + Maltose (R02112, EC 3.2.1.1). Catalysed by alpha-amylase: SAMEA4412692_0891.
- Maltodextrin <=> Maltose. Maltodextrin + H2O <=> Maltose (R11262, EC 3.2.1.1). Catalysed by alpha-amylase: SAMEA4412692_0891.
- L-Homoserine <=> O-Succinyl-L-homoserine. Succinyl-CoA + L-Homoserine <=> CoA + O-Succinyl-L-homoserine (R01777, EC 2.3.1.46). Catalysed by homoserine O-succinyltransferase/O-acetyltransferase: metA (SAMEA4412692_0958).
- O-Succinyl-L-homoserine <=> Succinate + L-Cystathionine. O-Succinyl-L-homoserine + L-Cysteine <=> L-Cystathionine + Succinate (R03260, EC 2.5.1.48). Catalysed by cystathionine gamma-synthase: metI (SAMEA4412692_1071).
- L-Threonine <=> Glycine. L-Threonine <=> Glycine + Acetaldehyde (R00751, EC 4.1.2.48). Catalysed by threonine aldolase: ltaE (SAMEA4412692_1098).
- Aminofructose 6-phosphate <=> Iminoerythrose 4-phosphate. Aminofructose 6-phosphate + D-Ribose 5-phosphate <=> Iminoerythrose 4-phosphate + Sedoheptulose 7-phosphate (R06590, EC 2.2.1.1). Catalysed by transketolase: tkt2, tktA1.
- AMP <=> ADP. ATP + AMP <=> 2 ADP (R00127, EC 2.7.4.3). Catalysed by adenylate kinase: adk (SAMEA4412692_1698).
- IMP <=> 1-(5'-Phosphoribosyl)-5-formamido-4-imidazolecarboxamide. IMP + H2O <=> 1-(5'-Phosphoribosyl)-5-formamido-4-imidazolecarboxamide (R01127, EC 3.5.4.10). Catalysed by phosphoribosylaminoimidazolecarboxamide formyltransferase / IMP cyclohydrolase: purH (SAMEA4412692_2017).
- IMP <=> Xanthosine 5'-phosphate. IMP + NAD+ + H2O <=> Xanthosine 5'-phosphate + NADH + H+ (R01130, EC 1.1.1.205). Catalysed by IMP dehydrogenase: guaB (SAMEA4412692_1828).
- Xanthosine 5'-phosphate <=> Xanthine. Xanthosine 5'-phosphate + Diphosphate <=> Xanthine + 5-Phospho-alpha-D-ribose 1-diphosphate (R02142, EC 2.4.2.22, 2.4.2.8). Catalysed by hypoxanthine phosphoribosyltransferase: hpt (SAMEA4412692_1853); xanthine phosphoribosyltransferase: xpt (SAMEA4412692_0487).
- Xanthosine 5'-phosphate <=> Xanthosine. Xanthosine 5'-phosphate + H2O <=> Xanthosine + Orthophosphate (R02719, EC 3.1.3.5). Catalysed by 2',3'-cyclic-nucleotide 2'-phosphodiesterase / 3'-nucleotidase / 5'-nucleotidase: yfkN (SAMEA4412692_0992).
- Xanthosine <=> Xanthine. Xanthosine + Orthophosphate <=> Xanthine + alpha-D-Ribose 1-phosphate (R02297, EC 2.4.2.1). Catalysed by purine-nucleoside phosphorylase: punA (SAMEA4412692_0778); purine-nucleoside phosphorylase: deoD2 (SAMEA4412692_0776).
- L-Asparagine <=> L-Aspartate. ATP + L-Aspartate + Ammonia <=> AMP + Diphosphate + L-Asparagine (R00483, EC 6.3.1.1). Catalysed by aspartate--ammonia ligase: asnA (SAMEA4412692_0077).
- L-Asparagine <=> L-Aspartate. L-Asparagine + H2O <=> L-Aspartate + Ammonia (R00485, EC 3.5.1.1). Catalysed by L-asparaginase: asnB (SAMEA4412692_0257).
- (S)-Lactate <=> Pyruvate. (S)-Lactate + NAD+ <=> Pyruvate + NADH + H+ (R00703, EC 1.1.1.27). Catalysed by L-lactate dehydrogenase: ldh (SAMEA4412692_0822).
- Ethanol <=> Acetaldehyde. Ethanol + NAD+ <=> Acetaldehyde + NADH + H+ (R00754, EC 1.1.1.1). Catalysed by acetaldehyde dehydrogenase / alcohol dehydrogenase: adhE_3 (SAMEA4412692_1749); alcohol dehydrogenase, propanol-preferring: adhP (SAMEA4412692_1751).
- 5-Phosphoribosylamine <=> 5-Phospho-alpha-D-ribose 1-diphosphate. 5-Phosphoribosylamine + Diphosphate + L-Glutamate <=> L-Glutamine + 5-Phospho-alpha-D-ribose 1-diphosphate + H2O (R01072, EC 2.4.2.14). Catalysed by amidophosphoribosyltransferase: purF (SAMEA4412692_2011).
- L-Leucine <=> 4-Methyl-2-oxopentanoate. L-Leucine + 2-Oxoglutarate <=> 4-Methyl-2-oxopentanoate + L-Glutamate (R01090, EC 2.6.1.42). Catalysed by branched-chain amino acid aminotransferase: ilvE.
- alpha-D-Glucose <=> beta-D-Glucose (R01602, EC 5.1.3.3). Catalysed by aldose 1-epimerase: galM (SAMEA4412692_2111).
- beta-D-Glucose <=> beta-D-Glucose 6-phosphate. ATP + beta-D-Glucose <=> ADP + beta-D-Glucose 6-phosphate (R01600, EC 2.7.1.2). Catalysed by glucokinase: glcK.
- Apo-[acyl-carrier protein] <=> Acyl-carrier protein. CoA + Apo-[acyl-carrier protein] <=> Adenosine 3',5'-bisphosphate + Acyl-carrier protein (R01625, EC 2.7.8.7). Catalysed by holo-[acyl-carrier protein] synthase: acpS (SAMEA4412692_0251).
- alpha-D-Glucose <=> alpha-D-Glucose 6-phosphate. ATP + alpha-D-Glucose <=> ADP + alpha-D-Glucose 6-phosphate (R01786, EC 2.7.1.2). Catalysed by glucokinase: glcK.
- Bilirubin beta-diglucuronide <=> D-Urobilinogen. Bilirubin beta-diglucuronide + 2 H2O + 3 Reduced acceptor <=> D-Urobilinogen + 2 D-Glucuronate + 3 Acceptor (R04979, EC 3.2.1.31). Catalysed by beta-glucuronidase: uidA (SAMEA4412692_0307).
- 5-Phosphoribosylamine <=> 5'-Phosphoribosylglycinamide. ATP + 5-Phosphoribosylamine + Glycine <=> ADP + Orthophosphate + 5'-Phosphoribosylglycinamide (R04144, EC 6.3.4.13). Catalysed by phosphoribosylamine---glycine ligase: purD (SAMEA4412692_2022).
- 5'-Phosphoribosylglycinamide <=> 5'-Phosphoribosyl-N-formylglycinamide. 10-Formyltetrahydrofolate + 5'-Phosphoribosylglycinamide <=> Tetrahydrofolate + 5'-Phosphoribosyl-N-formylglycinamide (R04325, EC 2.1.2.2). Catalysed by phosphoribosylglycinamide formyltransferase 1: purN (SAMEA4412692_2013).
- 5'-Phosphoribosyl-N-formylglycinamide <=> 2-(Formamido)-N1-(5'-phosphoribosyl)acetamidine. ATP + 5'-Phosphoribosyl-N-formylglycinamide + L-Glutamine + H2O <=> ADP + Orthophosphate + 2-(Formamido)-N1-(5'-phosphoribosyl)acetamidine + L-Glutamate (R04463, EC 6.3.5.3). Catalysed by phosphoribosylformylglycinamidine synthase: purL (SAMEA4412692_2010).
- 2-(Formamido)-N1-(5'-phosphoribosyl)acetamidine <=> Aminoimidazole ribotide. ATP + 2-(Formamido)-N1-(5'-phosphoribosyl)acetamidine <=> ADP + Orthophosphate + Aminoimidazole ribotide (R04208, EC 6.3.3.1). Catalysed by phosphoribosylformylglycinamidine cyclo-ligase: purM (SAMEA4412692_2012).
- Aminoimidazole ribotide <=> 5-Carboxyamino-1-(5-phospho-D-ribosyl)imidazole. ATP + Aminoimidazole ribotide + HCO3- <=> ADP + Orthophosphate + 5-Carboxyamino-1-(5-phospho-D-ribosyl)imidazole (R07404, EC 6.3.4.18). Catalysed by 5-(carboxyamino)imidazole ribonucleotide synthase: purK (SAMEA4412692_2024).
- 5-Carboxyamino-1-(5-phospho-D-ribosyl)imidazole <=> 1-(5-Phospho-D-ribosyl)-5-amino-4-imidazolecarboxylate (R07405, EC 5.4.99.18). Catalysed by 5-(carboxyamino)imidazole ribonucleotide mutase: purE (SAMEA4412692_2023).
- 1-(5-Phospho-D-ribosyl)-5-amino-4-imidazolecarboxylate <=> 1-(5'-Phosphoribosyl)-5-amino-4-(N-succinocarboxamide)-imidazole. ATP + 1-(5-Phospho-D-ribosyl)-5-amino-4-imidazolecarboxylate + L-Aspartate <=> ADP + Orthophosphate + 1-(5'-Phosphoribosyl)-5-amino-4-(N-succinocarboxamide)-imidazole (R04591, EC 6.3.2.6). Catalysed by phosphoribosylaminoimidazole-succinocarboxamide synthase: purC (SAMEA4412692_2009).
- 1-(5'-Phosphoribosyl)-5-amino-4-(N-succinocarboxamide)-imidazole <=> 1-(5'-Phosphoribosyl)-5-amino-4-imidazolecarboxamide. 1-(5'-Phosphoribosyl)-5-amino-4-(N-succinocarboxamide)-imidazole <=> Fumarate + 1-(5'-Phosphoribosyl)-5-amino-4-imidazolecarboxamide (R04559, EC 4.3.2.2). Catalysed by adenylosuccinate lyase: purB (SAMEA4412692_2029).
- 1-(5'-Phosphoribosyl)-5-amino-4-imidazolecarboxamide <=> 1-(5'-Phosphoribosyl)-5-formamido-4-imidazolecarboxamide. 10-Formyltetrahydrofolate + 1-(5'-Phosphoribosyl)-5-amino-4-imidazolecarboxamide <=> Tetrahydrofolate + 1-(5'-Phosphoribosyl)-5-formamido-4-imidazolecarboxamide (R04560, EC 2.1.2.3). Catalysed by phosphoribosylaminoimidazolecarboxamide formyltransferase / IMP cyclohydrolase: purH.
- N6-Acetyl-LL-2,6-diaminoheptanedioate <=> N-Acetyl-L-2-amino-6-oxopimelate. N6-Acetyl-LL-2,6-diaminoheptanedioate + 2-Oxoglutarate <=> N-Acetyl-L-2-amino-6-oxopimelate + L-Glutamate (R04467, EC 2.6.1.-). Catalysed by aminotransferase: patA (SAMEA4412692_2005).
- Links Sinigrin and Sinigrin-6-phosphate. Sinigrin + Protein N(pi)-phospho-L-histidine <=> Sinigrin-6-phosphate + Protein histidine (R13791, EC 2.7.1.-). Catalysed by beta-glucoside PTS system EIICBA component: bglF.2 (SAMEA4412692_0003), bglF_1 (SAMEA4412692_0422), bglF3 (SAMEA4412692_0515), bglF.5 (SAMEA4412692_1319), bglF_2 (SAMEA4412692_1418), bglF_3 (SAMEA4412692_1475), bglF_4 (SAMEA4412692_1636), bglP (SAMEA4412692_2038).
- UDP-glucose <=> D-Glucose 1-phosphate. UTP + D-Glucose 1-phosphate <=> Diphosphate + UDP-glucose (R00289, EC 2.7.7.9). Catalysed by UTP--glucose-1-phosphate uridylyltransferase: gtaB (SAMEA4412692_2153).
- D-Fructose <=> D-Fructose 6-phosphate. ATP + D-Fructose <=> ADP + D-Fructose 6-phosphate (R00760, EC 2.7.1.4). Catalysed by fructokinase: scrK (SAMEA4412692_0247).
- Sucrose <=> D-Fructose. Sucrose + H2O <=> D-Fructose + D-Glucose (R00801, EC 3.2.1.26). Catalysed by beta-fructofuranosidase: sacA (SAMEA4412692_0101), scrB (SAMEA4412692_0245).
- Enzyme N6-(dihydrolipoyl)lysine + NAD+ <=> Enzyme N6-(lipoyl)lysine + NADH + H+ (R07618, EC 1.8.1.4). Catalysed by dihydrolipoyl dehydrogenase: SAMEA4412692_1387.
- Sinigrin-6-phosphate + H2O <=> Allyl isothiocyanate + Sulfate + D-Glucose 6-phosphate (R13792, EC 3.2.1.86). Catalysed by 6-phospho-beta-glucosidase: bglH_1 (SAMEA4412692_0423), bglH_2 (SAMEA4412692_0424), bglH_3 (SAMEA4412692_0425), gmuD_1 (SAMEA4412692_0507), bglA_1 (SAMEA4412692_0598), bglA_2 (SAMEA4412692_0836), bglA4 (SAMEA4412692_1293), celA_1 (SAMEA4412692_1294), celA_2 (SAMEA4412692_1333), bglH_4 (SAMEA4412692_1474), bglH_5 (SAMEA4412692_1607), bglH_6 (SAMEA4412692_1608), bglH_7 (SAMEA4412692_1613), bglH_8 (SAMEA4412692_1616), bglA_3 (SAMEA4412692_1627), bglA_4 (SAMEA4412692_1629), gmuD_2 (SAMEA4412692_1990).

Other genes on the map
- plsX (SAMEA4412692_2007): fatty acid/phospholipid synthesis protein [K03621; EC 2.3.1.274]

Modules complete in this genome
- Cysteine biosynthesis, serine => cysteine (M00021)
- C10-C20 isoprenoid biosynthesis, bacteria (M00364)
- Threonine biosynthesis, aspartate => homoserine => threonine (M00018)
- dTDP-L-Rha biosynthesis, Glc-1P => dTDP-L-Rha (M00793)
